Fructose and mannose metabolism - Cobetia sp. D5
KEGG pathway cobd00051
Organism: Cobetia sp. D5 (Prokaryotes > Bacteria > other Gammaproteobacteria > Cobetia)
The steps and any description are KEGG's general ones. This genome's genes are matched to them by orthology.
Only part of this genome's gene assignments is listed here.
Class: Metabolism > Carbohydrate metabolism

Reactions:
- GDP-mannose => GDP-4-dehydro-6-deoxy-D-mannose. GDP-mannose <=> GDP-4-dehydro-6-deoxy-D-mannose + H2O (R00888, EC 4.2.1.47). Catalysed by GDPmannose 4,6-dehydratase: gmd (U0O11_10895).
- D-Fructose 1,6-bisphosphate <=> D-Glyceraldehyde 3-phosphate. D-Fructose 1,6-bisphosphate <=> Glycerone phosphate + D-Glyceraldehyde 3-phosphate (R01068, EC 4.1.2.13). Catalysed by fructose-bisphosphate aldolase, class II: fba (U0O11_17075).
- D-Glyceraldehyde 3-phosphate <=> Glycerone phosphate (R01015, EC 5.3.1.1). Catalysed by triosephosphate isomerase (TIM): tpiA (U0O11_00720).
- D-Fructose 1-phosphate <=> Glycerone phosphate + D-Glyceraldehyde (R02568, EC 4.1.2.13). Catalysed by fructose-bisphosphate aldolase, class II: fba.
- L-Rhamnonate => 2-Dehydro-3-deoxy-L-rhamnonate. L-Rhamnonate <=> 2-Dehydro-3-deoxy-L-rhamnonate + H2O (R03774, EC 4.2.1.90). Catalysed by L-rhamnonate dehydratase: rhmD (U0O11_06415).
